Porphyrin and chlorophyll metabolism in Enterobacter aerogenes (strain ATCC 13048 / DSM 30053 / JCM 1235 / KCTC 2190 / NBRC 13534 / NCIMB 10102 / NCTC 10006)
Subsystem of Path2Models BMID000000141327, a genome-scale metabolic model of Enterobacter aerogenes (strain ATCC 13048 / DSM 30053 / JCM 1235 / KCTC 2190 / NBRC 13534 / NCIMB 10102 / NCTC 10006). It holds 34 reactions and 41 genes.
The model assigns no subsystems; reactions are grouped by the KEGG pathway of their KEGG reaction, so a group may be only a fragment of its pathway. Arrows are two-way because the pipeline did not curate directions.

1. protoheme IX farnesyltransferase, EC 2.5.1.-
   H2O + heme b + Farnesyl diphosphate <=> diphosphate(3-) + ferroheme o  (intracellular)
   Genes: EAE_12710 or MetaCyc_GHNA_2594_MONOMER

2. L-glutamate:tRNA(Glu) ligase (AMP-forming), EC 6.1.1.17, 6.1.1.24
   ATP + L-glutamate + tRNA(Glu) <=> diphosphate(3-) + AMP + L-glutamyl-tRNA(Glu)  (intracellular)
   Genes: EAE_00320 or MetaCyc_GHNA_64_MONOMER

3. L-glutamate-semialdehyde: NADP+ oxidoreductase(L-glutamyl-tRNA(Glu)-forming), EC 1.2.1.70
   H(+) + NADPH + L-glutamyl-tRNA(Glu) <=> (S)-4-amino-5-oxopentanoic acid zwitterion + NADP(+) + tRNA(Glu)  (intracellular)
   Genes: EAE_16725 or MetaCyc_GHNA_3410_MONOMER

4. (S)-4-Amino-5-oxopentanoate 4,5-aminomutase, EC 5.4.3.8
   5-aminolevulinate <=> (S)-4-amino-5-oxopentanoic acid zwitterion  (intracellular)
   Genes: EAE_11570 or MetaCyc_GHNA_2358_MONOMER

5. R05222, EC 2.7.7.62
   H(+) + GTP + adenosylcobinamide phosphate(1-) <=> diphosphate(3-) + adenosylcobinamide-GDP  (intracellular)
   Genes: EAE_23305 or MetaCyc_GHNA_4727_MONOMER

6. R05223, EC 2.7.8.26
   H(+) + GMP(3-) + adenosylcobalamin <=> adenosylcobinamide-GDP + alpha-ribazole  (intracellular)
   Genes: EAE_23300 or MetaCyc_GHNA_4726_MONOMER

7. R04594, EC 3.1.3.73
   alpha-ribazole + phosphate <=> alpha-ribazole 5'-phosphate(2-) + H2O  (intracellular)
   Genes: EAE_13875 or MetaCyc_GHNA_2828_MONOMER

8. Nicotinate-nucleotide:dimethylbenzimidazole phospho-D-ribosyltransferase, EC 2.4.2.21
   H(+) + alpha-ribazole 5'-phosphate(2-) + nicotinate <=> 5,6-dimethylbenzimidazole + nicotinate beta-D-ribonucleotide  (intracellular)
   Genes: EAE_23295 or MetaCyc_GHNA_4725_MONOMER

9. protoheme ferro-lyase (protoporphyrin-forming), EC 4.99.1.1
   2 H(+) + heme b <=> Fe(2+) + Protoporphyrin  (intracellular)
   Genes: EAE_13015 or MetaCyc_GHNA_2655_MONOMER

10. Fe(II):oxygen oxidoreductase, EC 1.16.3.1
   4 H(+) + 4 Fe(2+) + dioxygen <=> 4 Fe(3+) + 2 H2O  (intracellular)
   Genes: EAE_22985

11. S-Adenosyl-L-methionine:uroporphyrin-III C-methyltransferase, EC 4.99.1.4
   H(+) + 2 H(+) + siroheme <=> Fe(2+) + sirohydrochlorin  (intracellular)
   Genes: EAE_01905 or EAE_05130 or MetaCyc_GHNA_391_MONOMER

12. S-Adenosyl-L-methionine:uroporphyrin-III C-methyltransferase, EC 1.3.1.76, 2.1.1.107
   H(+) + NADH(2-) + sirohydrochlorin <=> NAD(+) + dihydrosirohydrochlorin  (intracellular)
   Genes: EAE_01905 or EAE_05130

13. S-adenosyl-L-methionine:uroporphyrin-III C-methyltransferase, EC 2.1.1.107
   H(+) + 2 S-adenosyl-L-homocysteine + dihydrosirohydrochlorin <=> 2 S-adenosyl-L-methionine + uroporphyrinogen III(8-)  (intracellular)
   Genes: EAE_01905 or EAE_05130 or EAE_07855

14. coproporphyrinogen-III:S-adenosyl-L-methionine oxidoreductase(decarboxylating), EC 1.3.99.22
   2 CO(2) + 2 5'-deoxyadenosine + protoporphyrinogen(2-) + 2 L-methionine zwitterion <=> 2 S-adenosyl-L-methionine + coproporphyrinogen III(4-)  (intracellular)
   Genes: EAE_03160 or EAE_07335 or EAE_00450 or MetaCyc_GHNA_1485_MONOMER

15. S-adenosyl-L-methionine:precorrin-4 C11 methyltransferase, EC 2.1.1.133
   H(+) + precorrin-5(8-) + S-adenosyl-L-homocysteine <=> precorrin-4(8-) + S-adenosyl-L-methionine  (intracellular)
   Genes: MetaCyc_GHNA_1041_MONOMER

16. Coproporphyrinogen:oxygen oxidoreductase(decarboxylating), EC 1.3.3.3
   2 H(+) + dioxygen + coproporphyrinogen III(4-) <=> 2 CO(2) + 2 H2O + protoporphyrinogen(2-)  (intracellular)
   Genes: EAE_00450 or EAE_03160 or EAE_07335 or MetaCyc_GHNA_1485_MONOMER or MetaCyc_GHNA_94_MONOMER

17. Uroporphyrinogen-III carboxy-lyase, EC 4.1.1.37
   4 H(+) + uroporphyrinogen III(8-) <=> 4 CO(2) + coproporphyrinogen III(4-)  (intracellular)
   Genes: EAE_08195 or MetaCyc_GHNA_1677_MONOMER

18. Uroporphyrinogen I carboxy-lyase, EC 4.1.1.37
   4 H(+) + uroporphyrinogen I <=> 4 CO(2) + coproporphyrinogen I  (intracellular)
   Genes: EAE_08195 or MetaCyc_GHNA_1677_MONOMER

19. protoporphyrinogen IX:menaquinone oxidoreductase, EC 1.3.5.3
   Protoporphyrin + 3 Menaquinol <=> protoporphyrinogen(2-) + 3 Menaquinone  (intracellular)
   Genes: EAE_08070

20. protoporphyrinogen-IX:oxygen oxidoreductase, EC 1.3.3.4
   3 hydrogen peroxide + Protoporphyrin <=> protoporphyrinogen(2-) + 3 dioxygen  (intracellular)
   Genes: EAE_08070 or MetaCyc_GHNA_1599_MONOMER or MetaCyc_GHNA_1643_MONOMER

21. Hydroxymethylbilane hydro-lyase(cyclizing), EC 4.2.1.75
   H2O + uroporphyrinogen III(8-) <=> preuroporphyrinogen(8-)  (intracellular)
   Genes: EAE_07860

22. porphobilinogen:(4-[2-carboxyethyl]-3-[carboxymethyl]pyrrol-2-yl)methyltransferase (hydrolysing), EC 2.5.1.61, 4.2.1.24, 4.3.1.8
   H2O + 4 porphobilinogen(1-) <=> 4 NH4(+) + preuroporphyrinogen(8-)  (intracellular)
   Genes: EAE_07865

23. NADH:cob(III)alamine oxidoreductase, EC 1.16.1.3
   H(+) + 2 H2O + NAD(+) + 2 cob(II)alamin <=> 2 H(+) + NADH(2-) + 2 hydroxocobalamin  (intracellular)
   Genes: EAE_08040

24. 5-aminolevulinate hydro-lyase (adding 5-aminolevulinate and cyclizing; porphobilinogen-forming), EC 4.2.1.24
   H(+) + 2 H2O + porphobilinogen(1-) <=> 2 5-aminolevulinate  (intracellular)
   Genes: EAE_12320 or MetaCyc_GHNA_2516_MONOMER

25. ATP:cob(I)yrinic acid-a,c-diamide Cobeta-adenosyltransferase, EC 2.5.1.17
   H(+) + ATP + Cob(I)yrinate a,c diamide <=> adenosylcob(III)yrinate a,c-diamide + triphosphate(4-)  (intracellular)
   Genes: EAE_21370

26. R05225, EC 6.3.5.10
   4 H(+) + 4 ADP + adenosylcobyrate + 4 L-glutamate + 4 phosphate <=> adenosylcob(III)yrinate a,c-diamide + 4 H2O + 4 ATP + 4 L-glutamine zwitterion  (intracellular)

27. R05224, EC 6.3.5.9
   2 H2O + 2 ATP + 2 L-glutamine zwitterion + hydrogenobyrinate <=> 2 H(+) + 2 ADP + 2 L-glutamate + 2 phosphate + hydrogenobyrinate a,c-diamide  (intracellular)

28. hydrogenobyrinic-acid-a,c-diamide:cobalt cobalt-ligase (ADP-forming), EC 6.6.1.2
   H2O + ATP + Co(2+) + hydrogenobyrinate a,c-diamide <=> 3 H(+) + ADP + phosphate + cob(II)yrinic acid a,c diamide(4-)  (intracellular)

29. ATP:cobinamide Cobeta-adenosyltransferase, EC 2.5.1.17
   H(+) + cob(I)inamide + ATP <=> triphosphate(4-) + adenosylcobinamide  (intracellular)
   Genes: EAE_21370 or MetaCyc_GHNA_4336_MONOMER

30. R05221, EC 2.7.1.156
   H(+) + ADP + adenosylcobinamide phosphate(1-) <=> ATP + adenosylcobinamide  (intracellular)
   Genes: EAE_23305

31. R06558, EC 2.7.1.156
   H(+) + GTP + adenosylcobinamide <=> H(+) + GDP(2-) + adenosylcobinamide phosphate(1-)  (intracellular)
   Genes: EAE_23305

32. adenosylcobyric acid:(R)-1-aminopropan-2-yl phosphate ligase, EC 6.3.1.10
   H(+) + ADP + adenosylcobinamide phosphate(1-) + phosphate <=> (R)-1-ammoniopropan-2-yl phosphate(1-) + ATP + adenosylcobyrate  (intracellular)

33. ATP:cob(I)alamin Co-beta-adenosyltransferase, EC 2.5.1.17
   H(+) + ATP + cob(I)alamin <=> triphosphate(4-) + adenosylcobalamin  (intracellular)
   Genes: MetaCyc_GHNA_4336_MONOMER

34. Precorrin 8X 11,12-methylmutase, EC 5.4.1.2
   H(+) + precorrin-8X(7-) <=> hydrogenobyrinate  (intracellular)

Genes: EAE_03160, EAE_07335, EAE_00450, MetaCyc_GHNA_1485_MONOMER, EAE_08040, MetaCyc_GHNA_94_MONOMER, EAE_12710, MetaCyc_GHNA_2594_MONOMER, EAE_13015, MetaCyc_GHNA_2655_MONOMER, EAE_22985, EAE_08195, MetaCyc_GHNA_1677_MONOMER, EAE_07860, EAE_01905, EAE_05130, EAE_07855, EAE_07865, EAE_12320, MetaCyc_GHNA_2516_MONOMER, EAE_11570, MetaCyc_GHNA_2358_MONOMER, EAE_16725, MetaCyc_GHNA_3410_MONOMER, EAE_00320, MetaCyc_GHNA_64_MONOMER, MetaCyc_GHNA_391_MONOMER, EAE_21370, MetaCyc_GHNA_4336_MONOMER, EAE_23305, MetaCyc_GHNA_4727_MONOMER, EAE_23300, MetaCyc_GHNA_4726_MONOMER, EAE_13875, MetaCyc_GHNA_2828_MONOMER, EAE_23295, MetaCyc_GHNA_4725_MONOMER, EAE_08070, MetaCyc_GHNA_1599_MONOMER, MetaCyc_GHNA_1643_MONOMER, MetaCyc_GHNA_1041_MONOMER